dimethyl sulfide biosynthesis from methionine in an organism or community that the file does not name
Subsystem of L_lactis_3A (DriesClose/Validation-PaRMMoSaHN), a genome-scale metabolic model of an organism or community that the file does not name. It holds 4 reactions and 3 genes.

1. L-methionine methanethiol-lyase (deaminating;2-oxobutanoate-forming) (rxn00456_c0), EC 4.4.1.11
   H2O + L-Methionine => NH3 + MTTL + 2-Oxobutyrate  (cytosol)
   Genes: EABAIN_00305 or EABAIN_04230 or EABAIN_10765

2. Selenomethionine methanethiol-lyase (deaminating) (rxn03263_c0), EC 4.4.1.1, 4.2.1.15
   H2O + Selenomethionine <=> NH3 + 2-Oxobutyrate + Methaneselenol  (cytosol)
   Genes: EABAIN_00305 or EABAIN_04230 or EABAIN_10765

3. L-methionine methanethiol-lyase (rxn14359_c0), EC 4.4.1.11
   L-Methionine <=> MTTL + 2-Aminobut-2-enoate  (cytosol)
   Genes: EABAIN_00305 or EABAIN_04230 or EABAIN_10765

4. 2-Aminobut-2-enoate aminohydrolase (spontaneous) (rxn14167_c0), EC 4.4.1.1, 4.2.1.15
   H2O + 2-Aminobut-2-enoate => NH3 + 2-Oxobutyrate  (cytosol)
   Genes: EABAIN_00305 or EABAIN_04230 or EABAIN_10765

Genes: EABAIN_00305, EABAIN_04230, EABAIN_10765